A KEGG organism pathway
Organism: Mycobacterium tuberculosis F11 (Prokaryotes > Bacteria > Actinomycetota > Mycobacterium)
Genes are placed on KEGG's reference pathway by orthology. The organism may not use every step.

Reactions
- L-4-Hydroxyphenylglycine + L-Arginine + L-Serine => Nocardicin G. 5 ATP + 3 L-4-Hydroxyphenylglycine + L-Arginine + L-Serine + H2O <=> 5 AMP + 5 Diphosphate + Nocardicin G + L-4-Hydroxyphenylglycyl-L-arginine (R10880). Catalysed by MbtH protein: TBFG_12402.
- L-Aspartate => 4-Phospho-L-aspartate. ATP + L-Aspartate <=> ADP + 4-Phospho-L-aspartate (R00480, EC 2.7.2.4). Catalysed by aspartate kinase: TBFG_13741.
- Sulfate => Adenylyl sulfate. ATP + Sulfate <=> Diphosphate + Adenylyl sulfate (R00529, EC 2.7.7.4). Catalysed by bifunctional enzyme CysN/CysC: TBFG_11312; sulfate adenylyltransferase subunit 2: TBFG_11311.
- Pyruvate + L-Aspartate 4-semialdehyde => (2S,4S)-4-Hydroxy-2,3,4,5-tetrahydrodipicolinate. L-Aspartate 4-semialdehyde + Pyruvate <=> (2S,4S)-4-Hydroxy-2,3,4,5-tetrahydrodipicolinate + H2O (R10147, EC 4.3.3.7). Catalysed by 4-hydroxy-tetrahydrodipicolinate synthase: TBFG_12766.
- (2S,4S)-4-Hydroxy-2,3,4,5-tetrahydrodipicolinate => 2,3,4,5-Tetrahydrodipicolinate. 2,3,4,5-Tetrahydrodipicolinate + NAD+ + H2O <=> (2S,4S)-4-Hydroxy-2,3,4,5-tetrahydrodipicolinate + NADH + H+ (R04198, EC 1.17.1.8). Catalysed by 4-hydroxy-tetrahydrodipicolinate reductase: TBFG_12786.
- (2S,4S)-4-Hydroxy-2,3,4,5-tetrahydrodipicolinate => 2,3,4,5-Tetrahydrodipicolinate. 2,3,4,5-Tetrahydrodipicolinate + NADP+ + H2O <=> (2S,4S)-4-Hydroxy-2,3,4,5-tetrahydrodipicolinate + NADPH + H+ (R04199, EC 1.17.1.8). Catalysed by 4-hydroxy-tetrahydrodipicolinate reductase: TBFG_12786.

Other genes on the map
- TBFG_13740: aspartate-semialdehyde dehydrogenase asd [K00133; EC 1.2.1.11]

This pathway is Monobactam biosynthesis - Mycobacterium tuberculosis F11.
KEGG pathway mtf00261
Class: Metabolism > Biosynthesis of other secondary metabolites
